2775506928_genes (wtscott31/megasphaera-mjr8396c-gem): molybdopterin biosynthesis
Organism: Megasphaera sp. MJR8396C
3 reactions and 3 genes.

- H2O + GTP → PPi + H+ + 8-amino-2,12,12-trihydroxy-4,4a,5a,6,9,10,11,11a,12,12a-decahydro-[1,3,2]dioxaphosphinino[4',5':5,6]pyrano[3,2-g]pteridine 2-oxide in the cytosol. GTP 8,9-lyase (cyclic pyranopterin monophosphate-forming) (EC 4.1.99.22), encoded by 2776382093.
- L-Cysteine + a [ThiI sulfur-carrier protein]-L-cysteine → L-Alanine + a ThiI persulfide in the cytosol. RXN-9787 (EC 2.8.1.7), encoded by 2776381641 or 2776382557.
- 2 Reducedferredoxin + a ThiI persulfide + Adenylated-ThiS-Proteins → AMP + 2 Oxidizedferredoxin + a [ThiI sulfur-carrier protein]-L-cysteine + C-terminal Gly-NH-CH(2)-C(O)SH residue in the cytosol. RXN-9788 (EC 2.8.1.7), encoded by 2776381641 or 2776382557.

Genes: 2776382093, 2776381641, 2776382557